Sulfur metabolism in Pseudoalteromonas translucida KMM 520
Subsystem of KBase model GCF_001465295.1, a genome-scale metabolic model of Pseudoalteromonas translucida KMM 520. It holds 4 reactions and 4 genes.
The model file names no subsystems; reactions are grouped by the subsystem or pathway that their identifiers have in BiGG, VMH, KEGG or MetaCyc, so a group may be only a fragment of its pathway.

- APS + trdrd -> AMP + H+ + Sulfite + trdox in the cytosol. AMP,sulfite:thioredoxin-disulfide oxidoreductase(adenosine-5'-phosphosulfate-forming) (EC 1.8.4.10), encoded by PTRA_RS00790.
- HCN + H2S2O3 <-> H+ + Sulfite + Thiocyanate in the cytosol. thiosulfate:cyanide sulfurtranserase (EC 2.8.1.1), encoded by PTRA_RS12185.
- 3 H2O + 3 NADP + H2S <-> 3 NADPH + 3 H+ + Sulfite in the cytosol. hydrogen-sulfide:NADP+ oxidoreductase (EC 1.8.1.2, 1.8.2.2), encoded by PTRA_RS00780 and PTRA_RS00785.
- 3-phosphoadenylylsulfate + trdrd -> Adenosine 3-5-bisphosphate + H+ + Sulfite + trdox in the cytosol. adenosine 3',5'-bisphosphate,sulfite:oxidized-thioredoxin oxidoreductase (3'-phosphoadenosine-5'-phosphosulfate -forming) (EC 1.8.4.8), encoded by PTRA_RS00790.